One subsystem of AGORA2 Enterococcus faecalis T21, a genome-scale metabolic model of Enterococcus faecalis T21, version 2.01: 3 reactions and 3 genes.

1. Superoxide Dismutase, EC 1.15.1.1
   2 H+ + 2 superoxide → Hydrogen peroxide + O2  (cytosol)
   Genes: UMW_RS05460
   KEGG R00275; MetaNetX MNXR104498

2. hydrogen peroxide reductase (thioredoxin), EC 1.11.1.7
   Hydrogen peroxide + Reduced thioredoxin → 2 H2O + Oxidized thioredoxin  (cytosol)
   Genes: UMW_RS10190
   MetaNetX MNXR84323

3. Hydrogen-Peroxide:Hydrogen-Peroxide Oxidoreductase Ec:1.11.1.6
   2 Hydrogen peroxide → 2 H2O + O2  (cytosol)
   Genes: UMW_RS10800
   MetaNetX MNXR1045

Subsystem: ROS detoxification